# Aminobenzoate degradation - Thermococcus sp. 4557
KEGG pathway the00627
Organism: Thermococcus sp. 4557 (Prokaryotes > Archaea > Methanobacteriota > Thermococcus)
Projected from a reference pathway through KEGG orthologs, so not all of it need apply to this organism.
Class: Metabolism > Xenobiotics biodegradation and metabolism

[Reactions]
* Benzoyl phosphate => Benzoate. Benzoyl phosphate + H2O <=> Benzoate + Orthophosphate (R01421, EC 3.6.1.7). Catalysed by acylphosphatase: GQS_08045.
* Phenol => 4-Hydroxybenzoate. 4-Hydroxybenzoate <=> Phenol + CO2 (R01238, EC 4.1.1.61). Catalysed by flavin prenyltransferase: GQS_01655.
